AGORA2 Escherichia coli KTE144: Transport, periplasmatic (part 2 of 6)
Organism: Escherichia coli KTE144
1159 reactions.

reaction | equation | compartment | EC | gene rule | PMID
ADOCBLabcpp: Adenosylcobalamin transport via ABC system, periplasmatic | Adenosylcobalamin [periplasm] + ATP [cytosol] + H2O [cytosol] => Adenosylcobalamin [cytosol] + ADP [cytosol] + H+ [cytosol] + phosphate [cytosol] | several | - | - | -
CBLTDepp: Release of B12 by SIMPle Diffusion, periplasmatic | Adenosylcobalamin [cytosol] => Adenosylcobalamin [periplasm] | several | - | - | -
AKGtex: 2-Oxoglutarate diffusion extracellular to periplasm | 2-Oxoglutarate [extracellular space] <=> 2-Oxoglutarate [periplasm] | several | - | - | -
AKGt2rpp: 2-oxoglutarate reversible transport via symport, periplasmatic | 2-Oxoglutarate [periplasm] + H+ [periplasm] <=> 2-Oxoglutarate [cytosol] + H+ [cytosol] | several | - | - | -
ALAASPtex: L-alanyl-L-aspartate diffusion extracellular to periplasm | L-alanyl-L-aspartate [extracellular space] <=> L-alanyl-L-aspartate [periplasm] | several | - | - | -
ALAASPabcpp: L-alanyl-L-aspartate transport via ABC system, periplasmatic | L-alanyl-L-aspartate [periplasm] + ATP [cytosol] + H2O [cytosol] => ADP [cytosol] + L-alanyl-L-aspartate [cytosol] + H+ [cytosol] + phosphate [cytosol] | several | - | - | -
ALAGLNtex: L-alanyl-L-glutamine diffusion extracellular to periplasm | L-alanyl-L-glutamine [extracellular space] <=> L-alanyl-L-glutamine [periplasm] | several | - | - | -
ALAGLNabcpp: L-alanyl-L-glutamine transport via ABC system, periplasmatic | L-alanyl-L-glutamine [periplasm] + ATP [cytosol] + H2O [cytosol] => ADP [cytosol] + L-alanyl-L-glutamine [cytosol] + H+ [cytosol] + phosphate [cytosol] | several | - | - | -
ALAGLUtex: L-alanyl-L-glutamate diffusion extracellular to periplasm | L-alanyl-L-glutamate [extracellular space] <=> L-alanyl-L-glutamate [periplasm] | several | - | - | -
ALAGLUabcpp: L-alanyl-L-glutamate transport via ABC system, periplasmatic | L-alanyl-L-glutamate [periplasm] + ATP [cytosol] + H2O [cytosol] => ADP [cytosol] + L-alanyl-L-glutamate [cytosol] + H+ [cytosol] + phosphate [cytosol] | several | - | - | -
ALAGLYtex: L-alanylglycine diffusion extracellular to periplasm | L-alanylglycine [extracellular space] <=> L-alanylglycine [periplasm] | several | - | - | -
ALAGLYabcpp: L-alanylglycine transport via ABC system, periplasmatic | L-alanylglycine [periplasm] + ATP [cytosol] + H2O [cytosol] => ADP [cytosol] + L-alanylglycine [cytosol] + H+ [cytosol] + phosphate [cytosol] | several | - | - | -
ALAHIStex: L-alanyl-L-histidine diffusion extracellular to periplasm | L-alanyl-L-histidine [extracellular space] <=> L-alanyl-L-histidine [periplasm] | several | - | - | -
ALAHISabcpp: L-alanyl-L-histidine transport via ABC system, periplasmatic | L-alanyl-L-histidine [periplasm] + ATP [cytosol] + H2O [cytosol] => ADP [cytosol] + L-alanyl-L-histidine [cytosol] + H+ [cytosol] + phosphate [cytosol] | several | - | - | -
ALALEUtex: L-alanyl-L-leucine diffusion extracellular to periplasm | L-alanyl-L-leucine [extracellular space] <=> L-alanyl-L-leucine [periplasm] | several | - | - | -
ALALEUabcpp: L-alanyl-L-leucine transport via ABC system, periplasmatic | L-alanyl-L-leucine [periplasm] + ATP [cytosol] + H2O [cytosol] => ADP [cytosol] + L-alanyl-L-leucine [cytosol] + H+ [cytosol] + phosphate [cytosol] | several | - | - | -
ALATHRtex: L-alanyl-L-threonine diffusion extracellular to periplasm | L-alanyl-L-threonine [extracellular space] <=> L-alanyl-L-threonine [periplasm] | several | - | - | -
ALATHRabcpp: L-alanyl-L-threonine transport via ABC system, periplasmatic | L-alanyl-L-threonine [periplasm] + ATP [cytosol] + H2O [cytosol] => ADP [cytosol] + L-alanyl-L-threonine [cytosol] + H+ [cytosol] + phosphate [cytosol] | several | - | - | -
ALA_Dtex: D-alanine diffusion extracellular to periplasm | D-alanine [extracellular space] <=> D-alanine [periplasm] | several | - | - | -
DALAt2rpp: D-Alanine Transport via Proton Symport, periplasmatic | D-alanine [periplasm] + H+ [periplasm] <=> D-alanine [cytosol] + H+ [cytosol] | several | - | - | -
ALA_Ltex: L-alanine diffusion extracellular to periplasm | L-alanine [extracellular space] <=> L-alanine [periplasm] | several | - | - | -
ALAPAT4tepp: Transport of Alanine via Pat4, periplasmatic | L-alanine [periplasm] <=> L-alanine [cytosol] | several | - | - | -
ALAt2pp: L-alanine transport in via proton symport, periplasmatic | L-alanine [periplasm] + H+ [periplasm] => L-alanine [cytosol] + H+ [cytosol] | several | - | - | -
ALLTNtex: Allantoin diffusion extracellular to periplasm | Allantoin [extracellular space] <=> Allantoin [periplasm] | several | - | - | -
ALLTNt2rpp: Allatoin transport in via proton symport, periplasmatic | Allantoin [periplasm] + H+ [periplasm] <=> Allantoin [cytosol] + H+ [cytosol] | several | - | - | -
ALPZ_4OH_GLCtex: 4-Hydroxyalprazolam Glucuronide diffusion extracellular to periplasm | 4-Hydroxyalprazolam Glucuronide [extracellular space] <=> 4-Hydroxyalprazolam Glucuronide [periplasm] | several | - | - | -
ALPZ_4OH_GLCt2pp: Glucuronate transport in via proton symport 4-Hydroxyalprazolam Glucuronide, periplasmatic | 4-Hydroxyalprazolam Glucuronide [periplasm] + H+ [periplasm] => 4-Hydroxyalprazolam Glucuronide [cytosol] + H+ [cytosol] | several | - | - | -
ALPZ_4OHtepp: beta-glucuronidase reaction product export 4-Hydroxyalprazolam, periplasmatic | 4-Hydroxyalprazolam [cytosol] => 4-Hydroxyalprazolam [periplasm] | several | - | - | -
ALPZ_4OHtex: 4-Hydroxyalprazolam diffusion extracellular to periplasm | 4-Hydroxyalprazolam [extracellular space] <=> 4-Hydroxyalprazolam [periplasm] | several | - | - | -
ALPZ_AOH_GLCtex: Alpha-Hydroxyalprazolam Glucuronide diffusion extracellular to periplasm | Alpha-Hydroxyalprazolam Glucuronide [extracellular space] <=> Alpha-Hydroxyalprazolam Glucuronide [periplasm] | several | - | - | -
ALPZ_AOH_GLCt2pp: Glucuronate transport in via proton symport Alpha-Hydroxyalprazolam Glucuronide, periplasmatic | Alpha-Hydroxyalprazolam Glucuronide [periplasm] + H+ [periplasm] => Alpha-Hydroxyalprazolam Glucuronide [cytosol] + H+ [cytosol] | several | - | - | -
ALPZ_AOHtepp: beta-glucuronidase reaction product export Alpha-Hydroxyalprazolam, periplasmatic | Alpha-Hydroxyalprazolam [cytosol] => Alpha-Hydroxyalprazolam [periplasm] | several | - | - | -
ALPZ_AOHtex: Alpha-Hydroxyalprazolam diffusion extracellular to periplasm | Alpha-Hydroxyalprazolam [extracellular space] <=> Alpha-Hydroxyalprazolam [periplasm] | several | - | - | -
AM14_GLCtex: Desmethylalfentanil Glucuronide (AM14 Glucuronide) diffusion extracellular to periplasm | Desmethylalfentanil Glucuronide (AM14 Glucuronide) [extracellular space] <=> Desmethylalfentanil Glucuronide (AM14 Glucuronide) [periplasm] | several | - | - | -
AM14_GLCt2pp: Glucuronate transport in via proton symport Desmethylalfentanil Glucuronide (AM14 Glucuronide), periplasmatic | Desmethylalfentanil Glucuronide (AM14 Glucuronide) [periplasm] + H+ [periplasm] => Desmethylalfentanil Glucuronide (AM14 Glucuronide) [cytosol] + H+ [cytosol] | several | - | - | -
AM14tepp: beta-glucuronidase reaction product export Desmethylalfentanil (AM14), periplasmatic | Desmethylalfentanil (AM14) [cytosol] => Desmethylalfentanil (AM14) [periplasm] | several | - | - | -
AM14tex: Desmethylalfentanil (AM14) diffusion extracellular to periplasm | Desmethylalfentanil (AM14) [extracellular space] <=> Desmethylalfentanil (AM14) [periplasm] | several | - | - | -
AM1CCStepp: beta-glucuronidase reaction product export AM1c (cyclosporine), periplasmatic | AM1c (cyclosporine) [cytosol] => AM1c (cyclosporine) [periplasm] | several | - | - | -
AM1CCStex: AM1c (cyclosporine) diffusion extracellular to periplasm | AM1c (cyclosporine) [extracellular space] <=> AM1c (cyclosporine) [periplasm] | several | - | - | -
AM1CGLCtex: AM1c-glucuronide (cyclosporine) diffusion extracellular to periplasm | AM1c-glucuronide (cyclosporine) [extracellular space] <=> AM1c-glucuronide (cyclosporine) [periplasm] | several | - | - | -
AM1CGLCt2pp: Glucuronate transport in via proton symport AM1c-glucuronide (cyclosporine), periplasmatic | AM1c-glucuronide (cyclosporine) [periplasm] + H+ [periplasm] => AM1c-glucuronide (cyclosporine) [cytosol] + H+ [cytosol] | several | - | - | -
AM5_GLCtex: N-(4-Hydroxyphenyl)Propanamide Glucuronide (AM5 Glucuronide) diffusion extracellular to periplasm | N-(4-Hydroxyphenyl)Propanamide Glucuronide (AM5 Glucuronide) [extracellular space] <=> N-(4-Hydroxyphenyl)Propanamide Glucuronide (AM5 Glucuronide) [periplasm] | several | - | - | -
AM5_GLCt2pp: Glucuronate transport in via proton symport N-(4-Hydroxyphenyl)Propanamide Glucuronide (AM5 Glucuronide), periplasmatic | N-(4-Hydroxyphenyl)Propanamide Glucuronide (AM5 Glucuronide) [periplasm] + H+ [periplasm] => N-(4-Hydroxyphenyl)Propanamide Glucuronide (AM5 Glucuronide) [cytosol] + H+ [cytosol] | several | - | - | -
AM5tepp: beta-glucuronidase reaction product export N-(4-Hydroxyphenyl)Propanamide (AM5), periplasmatic | N-(4-Hydroxyphenyl)Propanamide (AM5) [cytosol] => N-(4-Hydroxyphenyl)Propanamide (AM5) [periplasm] | several | - | - | -
AM5tex: N-(4-Hydroxyphenyl)Propanamide (AM5) diffusion extracellular to periplasm | N-(4-Hydroxyphenyl)Propanamide (AM5) [extracellular space] <=> N-(4-Hydroxyphenyl)Propanamide (AM5) [periplasm] | several | - | - | -
AM6_GLCtex: Desmethylnoralfentanil Glucuronide (AM6 Glucuronide) diffusion extracellular to periplasm | Desmethylnoralfentanil Glucuronide (AM6 Glucuronide) [extracellular space] <=> Desmethylnoralfentanil Glucuronide (AM6 Glucuronide) [periplasm] | several | - | - | -
AM6_GLCt2pp: Glucuronate transport in via proton symport Desmethylnoralfentanil Glucuronide (AM6 Glucuronide), periplasmatic | Desmethylnoralfentanil Glucuronide (AM6 Glucuronide) [periplasm] + H+ [periplasm] => Desmethylnoralfentanil Glucuronide (AM6 Glucuronide) [cytosol] + H+ [cytosol] | several | - | - | -
AM6tepp: beta-glucuronidase reaction product export Desmethylnoralfentanil (AM6), periplasmatic | Desmethylnoralfentanil (AM6) [cytosol] => Desmethylnoralfentanil (AM6) [periplasm] | several | - | - | -
AM6tex: Desmethylnoralfentanil (AM6) diffusion extracellular to periplasm | Desmethylnoralfentanil (AM6) [extracellular space] <=> Desmethylnoralfentanil (AM6) [periplasm] | several | - | - | -
AMIO_C_GLCtex: Carboxylamiodarone Glucuronide (M19) diffusion extracellular to periplasm | Carboxylamiodarone Glucuronide (M19) [extracellular space] <=> Carboxylamiodarone Glucuronide (M19) [periplasm] | several | - | - | -
AMIO_C_GLCt2pp: Glucuronate transport in via proton symport Carboxylamiodarone Glucuronide (M19), periplasmatic | Carboxylamiodarone Glucuronide (M19) [periplasm] + H+ [periplasm] => Carboxylamiodarone Glucuronide (M19) [cytosol] + H+ [cytosol] | several | - | - | -
AMIO_Ctepp: beta-glucuronidase reaction product export Carboxylamiodarone (M12), periplasmatic | Carboxylamiodarone (M12) [cytosol] => Carboxylamiodarone (M12) [periplasm] | several | - | - | -
AMIO_Ctex: Carboxylamiodarone (M12) diffusion extracellular to periplasm | Carboxylamiodarone (M12) [extracellular space] <=> Carboxylamiodarone (M12) [periplasm] | several | - | - | -
AMIO_GLCtex: Amiodarone Glucuronide (M16) diffusion extracellular to periplasm | Amiodarone Glucuronide (M16) [extracellular space] <=> Amiodarone Glucuronide (M16) [periplasm] | several | - | - | -
AMIO_GLCt2pp: Glucuronate transport in via proton symport Amiodarone Glucuronide (M16), periplasmatic | Amiodarone Glucuronide (M16) [periplasm] + H+ [periplasm] => Amiodarone Glucuronide (M16) [cytosol] + H+ [cytosol] | several | - | - | -
AMIOtepp: beta-glucuronidase reaction product export Amiodarone, periplasmatic | Amiodarone [cytosol] => Amiodarone [periplasm] | several | - | - | -
AMIOtex: Amiodarone diffusion extracellular to periplasm | Amiodarone [extracellular space] <=> Amiodarone [periplasm] | several | - | - | -
AMNTD_M6_GLCtex: Amantadine M6 Glucuronide diffusion extracellular to periplasm | Amantadine M6 Glucuronide [extracellular space] <=> Amantadine M6 Glucuronide [periplasm] | several | - | - | -
AMNTD_M6_GLCt2pp: Glucuronate transport in via proton symport Amantadine M6 Glucuronide, periplasmatic | Amantadine M6 Glucuronide [periplasm] + H+ [periplasm] => Amantadine M6 Glucuronide [cytosol] + H+ [cytosol] | several | - | - | -
AMNTD_M6tepp: beta-glucuronidase reaction product export Oxidation Product Of M3 M6, periplasmatic | Oxidation Product Of M3 M6 [cytosol] => Oxidation Product Of M3 M6 [periplasm] | several | - | - | -
AMNTD_M6tex: Oxidation Product Of M3 M6 diffusion extracellular to periplasm | Oxidation Product Of M3 M6 [extracellular space] <=> Oxidation Product Of M3 M6 [periplasm] | several | - | - | -
AMN_B_GLY_GLCtex: 4-Aminobenzoylglycine Glucuronide diffusion extracellular to periplasm | 4-Aminobenzoylglycine Glucuronide [extracellular space] <=> 4-Aminobenzoylglycine Glucuronide [periplasm] | several | - | - | -
AMN_B_GLY_GLCt2pp: Glucuronate transport in via proton symport 4-Aminobenzoylglycine Glucuronide, periplasmatic | 4-Aminobenzoylglycine Glucuronide [periplasm] + H+ [periplasm] => 4-Aminobenzoylglycine Glucuronide [cytosol] + H+ [cytosol] | several | - | - | -
AMN_B_GLYtepp: beta-glucuronidase reaction product export 4-Aminobenzoylglycine, periplasmatic | 4-Aminobenzoylglycine [cytosol] => 4-Aminobenzoylglycine [periplasm] | several | - | - | -
AMN_B_GLYtex: 4-Aminobenzoylglycine diffusion extracellular to periplasm | 4-Aminobenzoylglycine [extracellular space] <=> 4-Aminobenzoylglycine [periplasm] | several | - | - | -
ANZPtex: 7-Amino Nitrozepam diffusion extracellular to periplasm | 7-Amino Nitrozepam [extracellular space] <=> 7-Amino Nitrozepam [periplasm] | several | - | - | -
ARAB_Ltex: L-arabinose diffusion extracellular to periplasm | L-arabinose [extracellular space] <=> L-arabinose [periplasm] | several | - | - | -
ARBabcpp: L-arabinose transport via ABC system, periplasmatic | L-arabinose [periplasm] + ATP [cytosol] + H2O [cytosol] => ADP [cytosol] + L-arabinose [cytosol] + H+ [cytosol] + phosphate [cytosol] | several | 3.6.3.17 | - | -
ARBTtex: Arbutin diffusion extracellular to periplasm | Arbutin [extracellular space] <=> Arbutin [periplasm] | several | - | - | -
ARBTptspp: arbutin transport via PEP:Pyr PTS, periplasmatic | Arbutin [periplasm] + Phosphoenolpyruvate [cytosol] => Arbutin 6-phosphate [cytosol] + Pyruvate [cytosol] | several | - | - | -
ARG_Ltex: L-arginine diffusion extracellular to periplasm | L-arginine [extracellular space] <=> L-arginine [periplasm] | several | - | - | -
r1667pp: Y+Lat2 Utilized Transport, periplasmatic | L-arginine [periplasm] + Ornithine [cytosol] <=> L-arginine [cytosol] + Ornithine [periplasm] | several | - | - | -
ORNabcpp: ornithine transport via ABC system, periplasmatic | ATP [cytosol] + H2O [cytosol] + Ornithine [periplasm] => ADP [cytosol] + H+ [cytosol] + Ornithine [cytosol] + phosphate [cytosol] | several | 3.6.3.21 | - | -
ORNtex: Ornithine diffusion extracellular to periplasm | Ornithine [extracellular space] <=> Ornithine [periplasm] | several | - | - | -
ASN_Ltex: L-asparagine diffusion extracellular to periplasm | L-asparagine [extracellular space] <=> L-asparagine [periplasm] | several | - | - | -
ASNt2rpp: L-asparagine reversible transport via proton symport, periplasmatic | L-asparagine [periplasm] + H+ [periplasm] <=> L-asparagine [cytosol] + H+ [cytosol] | several | - | - | -
ASO3tex: arsenite diffusion extracellular to periplasm | arsenite [extracellular space] <=> arsenite [periplasm] | several | - | - | -
ASO3tpp: arsenite transport via diffusion, periplasmatic | arsenite [periplasm] <=> arsenite [cytosol] | several | - | - | -
ASO4tex: arsenate diffusion extracellular to periplasm | arsenate [extracellular space] <=> arsenate [periplasm] | several | - | - | -
ASO4tpp: Arsenate transport via permease, periplasmatic | arsenate [periplasm] <=> arsenate [cytosol] | several | - | - | -
ASP_Ltex: L-aspartate diffusion extracellular to periplasm | L-aspartate [extracellular space] <=> L-aspartate [periplasm] | several | - | - | -
ASPabcpp: L-aspartate transport via ABC system, periplasmatic | L-aspartate [periplasm] + ATP [cytosol] + H2O [cytosol] => ADP [cytosol] + L-aspartate [cytosol] + H+ [cytosol] + phosphate [cytosol] | several | 3.6.3.21 | - | -
ASPt2_2ipp: Aspartate transport via proton symport (2 H) irreversible, periplasmatic | L-aspartate [periplasm] + 2 H+ [periplasm] => L-aspartate [cytosol] + 2 H+ [cytosol] | several | - | - | -
ASPt2_3pp: L-asparate transport via proton symport (3 H), periplasmatic | L-aspartate [periplasm] + 3 H+ [periplasm] => L-aspartate [cytosol] + 3 H+ [cytosol] | several | - | - | -
ATVACIDtepp: beta-glucuronidase reaction product export atorvastatin-acid, periplasmatic | atorvastatin-acid [cytosol] => atorvastatin-acid [periplasm] | several | - | - | -
ATVACIDtex: atorvastatin-acid diffusion extracellular to periplasm | atorvastatin-acid [extracellular space] <=> atorvastatin-acid [periplasm] | several | - | - | -
ATVACYLGLUCtex: atorvastatin-acyl-glucuronide / G2 diffusion extracellular to periplasm | atorvastatin-acyl-glucuronide / G2 [extracellular space] <=> atorvastatin-acyl-glucuronide / G2 [periplasm] | several | - | - | -
ATVACYLGLUCt2pp: Glucuronate transport in via proton symport atorvastatin-acyl-glucuronide / G2, periplasmatic | atorvastatin-acyl-glucuronide / G2 [periplasm] + H+ [periplasm] => atorvastatin-acyl-glucuronide / G2 [cytosol] + H+ [cytosol] | several | - | - | -
ATVETHGLUCtex: atorvastatin-ether-glucuronide -G1 diffusion extracellular to periplasm | atorvastatin-ether-glucuronide -G1 [extracellular space] <=> atorvastatin-ether-glucuronide -G1 [periplasm] | several | - | - | -
ATVETHGLUCt2pp: Glucuronate transport in via proton symport atorvastatin-ether-glucuronide -G1, periplasmatic | atorvastatin-ether-glucuronide -G1 [periplasm] + H+ [periplasm] => atorvastatin-ether-glucuronide -G1 [cytosol] + H+ [cytosol] | several | - | - | -
ATVLACGLUCtex: atorvastatin-lactone-ether-glucuronide / G3 diffusion extracellular to periplasm | atorvastatin-lactone-ether-glucuronide / G3 [extracellular space] <=> atorvastatin-lactone-ether-glucuronide / G3 [periplasm] | several | - | - | -
ATVLACGLUCt2pp: Glucuronate transport in via proton symport atorvastatin-lactone-ether-glucuronide / G3, periplasmatic | atorvastatin-lactone-ether-glucuronide / G3 [periplasm] + H+ [periplasm] => atorvastatin-lactone-ether-glucuronide / G3 [cytosol] + H+ [cytosol] | several | - | - | -
ATVLACtepp: beta-glucuronidase reaction product export atorvastatin-lactone, periplasmatic | atorvastatin-lactone [cytosol] => atorvastatin-lactone [periplasm] | several | - | - | -
ATVLACtex: atorvastatin-lactone diffusion extracellular to periplasm | atorvastatin-lactone [extracellular space] <=> atorvastatin-lactone [periplasm] | several | - | - | -
BHPM_GLCtex: Bis-(P-Hydroxy-Phenyl)-Pyridyl-2-Methane Glucuronide diffusion extracellular to periplasm | Bis-(P-Hydroxy-Phenyl)-Pyridyl-2-Methane Glucuronide [extracellular space] <=> Bis-(P-Hydroxy-Phenyl)-Pyridyl-2-Methane Glucuronide [periplasm] | several | - | - | -
BHPM_GLCt2pp: Glucuronate transport in via proton symport Bis-(P-Hydroxy-Phenyl)-Pyridyl-2-Methane Glucuronide, periplasmatic | Bis-(P-Hydroxy-Phenyl)-Pyridyl-2-Methane Glucuronide [periplasm] + H+ [periplasm] => Bis-(P-Hydroxy-Phenyl)-Pyridyl-2-Methane Glucuronide [cytosol] + H+ [cytosol] | several | - | - | -
BHPMtepp: beta-glucuronidase reaction product export (Bis-(P-Hydroxyphenyl)-Pyridyl-2-Methane, periplasmatic | (Bis-(P-Hydroxyphenyl)-Pyridyl-2-Methane [cytosol] => (Bis-(P-Hydroxyphenyl)-Pyridyl-2-Methane [periplasm] | several | - | - | -
BHPMtex: (Bis-(P-Hydroxyphenyl)-Pyridyl-2-Methane diffusion extracellular to periplasm | (Bis-(P-Hydroxyphenyl)-Pyridyl-2-Methane [extracellular space] <=> (Bis-(P-Hydroxyphenyl)-Pyridyl-2-Methane [periplasm] | several | - | - | -
BILR_355tepp: beta-glucuronidase reaction product export BILR 355, periplasmatic | BILR 355 [cytosol] => BILR 355 [periplasm] | several | - | - | -
BILR_355tex: BILR 355 diffusion extracellular to periplasm | BILR 355 [extracellular space] <=> BILR 355 [periplasm] | several | - | - | -
BILR_M10tex: BILR M10 diffusion extracellular to periplasm | BILR M10 [extracellular space] <=> BILR M10 [periplasm] | several | - | - | -
BILR_M10t2pp: Glucuronate transport in via proton symport BILR M10, periplasmatic | BILR M10 [periplasm] + H+ [periplasm] => BILR M10 [cytosol] + H+ [cytosol] | several | - | - | -
BILR_M12tex: BILR M12 diffusion extracellular to periplasm | BILR M12 [extracellular space] <=> BILR M12 [periplasm] | several | - | - | -
BILR_M12t2pp: Glucuronate transport in via proton symport BILR M12, periplasmatic | BILR M12 [periplasm] + H+ [periplasm] => BILR M12 [cytosol] + H+ [cytosol] | several | - | - | -
BILR_M14tepp: beta-glucuronidase reaction product export BILR M14, periplasmatic | BILR M14 [cytosol] => BILR M14 [periplasm] | several | - | - | -
BILR_M14tex: BILR M14 diffusion extracellular to periplasm | BILR M14 [extracellular space] <=> BILR M14 [periplasm] | several | - | - | -
BILR_M15tex: BILR M15 diffusion extracellular to periplasm | BILR M15 [extracellular space] <=> BILR M15 [periplasm] | several | - | - | -
BILR_M15t2pp: Glucuronate transport in via proton symport BILR M15, periplasmatic | BILR M15 [periplasm] + H+ [periplasm] => BILR M15 [cytosol] + H+ [cytosol] | several | - | - | -
BILR_M16tex: BILR M16 diffusion extracellular to periplasm | BILR M16 [extracellular space] <=> BILR M16 [periplasm] | several | - | - | -
BILR_M16t2pp: Glucuronate transport in via proton symport BILR M16, periplasmatic | BILR M16 [periplasm] + H+ [periplasm] => BILR M16 [cytosol] + H+ [cytosol] | several | - | - | -
BILR_M7tepp: beta-glucuronidase reaction product export BILR M7, periplasmatic | BILR M7 [cytosol] => BILR M7 [periplasm] | several | - | - | -
BILR_M7tex: BILR M7 diffusion extracellular to periplasm | BILR M7 [extracellular space] <=> BILR M7 [periplasm] | several | - | - | -
BSN_GLCtex: Bosentan Glucuronide diffusion extracellular to periplasm | Bosentan Glucuronide [extracellular space] <=> Bosentan Glucuronide [periplasm] | several | - | - | -
BSN_GLCt2pp: Glucuronate transport in via proton symport Bosentan Glucuronide, periplasmatic | Bosentan Glucuronide [periplasm] + H+ [periplasm] => Bosentan Glucuronide [cytosol] + H+ [cytosol] | several | - | - | -
BSNtepp: beta-glucuronidase reaction product export Bosentan, periplasmatic | Bosentan [cytosol] => Bosentan [periplasm] | several | - | - | -
BSNtex: Bosentan diffusion extracellular to periplasm | Bosentan [extracellular space] <=> Bosentan [periplasm] | several | - | - | -
BTNtex: Biotin diffusion extracellular to periplasm | Biotin [extracellular space] <=> Biotin [periplasm] | several | - | - | -
BTNT5rpp: Biotin uptake via permease (reversible), periplasmatic | Biotin [periplasm] <=> Biotin [cytosol] | several | - | - | -
BUTSO3tex: butanesulfonate diffusion extracellular to periplasm | butanesulfonate [extracellular space] <=> butanesulfonate [periplasm] | several | - | - | -
BUTSO3abcpp: butanesulfonate transport via ABC system, periplasmatic | ATP [cytosol] + butanesulfonate [periplasm] + H2O [cytosol] => ADP [cytosol] + butanesulfonate [cytosol] + H+ [cytosol] + phosphate [cytosol] | several | - | - | -
BUTtex: butyrate diffusion extracellular to periplasm | Butyrate [extracellular space] <=> Butyrate [periplasm] | several | - | - | -
BUTt2rpp: Butyrate Transport via Proton Symport, Reversible, periplasmatic | Butyrate [periplasm] + H+ [periplasm] <=> Butyrate [cytosol] + H+ [cytosol] | several | - | - | -
BZAMt2rpp: Benzamide transport via proton symport, periplasm | Benzamide [periplasm] + H+ [periplasm] <=> Benzamide [cytosol] + H+ [cytosol] | several | - | - | -
BZ_GLCtex: Benzoic Acid Glucuronide diffusion extracellular to periplasm | Benzoic Acid Glucuronide [extracellular space] <=> Benzoic Acid Glucuronide [periplasm] | several | - | - | -
BZ_GLCt2pp: Glucuronate transport in via proton symport Benzoic Acid Glucuronide, periplasmatic | Benzoic Acid Glucuronide [periplasm] + H+ [periplasm] => Benzoic Acid Glucuronide [cytosol] + H+ [cytosol] | several | - | - | -
BZtepp: beta-glucuronidase reaction product export Benzoate, periplasmatic | benzoate [cytosol] => benzoate [periplasm] | several | - | - | -
BZtex: benzoate diffusion extracellular to periplasm | benzoate [extracellular space] <=> benzoate [periplasm] | several | - | - | -
C02528tex: chenodeoxycholate diffusion extracellular to periplasm | chenodeoxycholate [extracellular space] <=> chenodeoxycholate [periplasm] | several | - | - | -
BIACt2pp: Bile acid transport, chenodeoxycholate, periplasmatic | chenodeoxycholate [periplasm] + H+ [periplasm] <=> chenodeoxycholate [cytosol] + H+ [cytosol] | several | - | - | -
CA2tex: calcium(2+) diffusion extracellular to periplasm | calcium(2+) [extracellular space] <=> calcium(2+) [periplasm] | several | 3.6.3.8 | - | -
CAt4ipp: Calcium transport via proton antiport, irreversible, periplasmatic | calcium(2+) [periplasm] + H+ [cytosol] => calcium(2+) [cytosol] + H+ [periplasm] | several | - | - | -
CARIBUPGLU_Stex: S-carboxy ibuprofen glucuronide diffusion extracellular to periplasm | S-carboxy ibuprofen glucuronide [extracellular space] <=> S-carboxy ibuprofen glucuronide [periplasm] | several | - | - | -
CARIBUPGLU_St2pp: Glucuronate transport in via proton symport (in),S-carboxy ibuprofen glucuronide, periplasmatic | S-carboxy ibuprofen glucuronide [periplasm] + H+ [periplasm] => S-carboxy ibuprofen glucuronide [cytosol] + H+ [cytosol] | several | - | - | -
CARIBUP_Stepp: beta-glucuronidase reaction product export,S-carboxy ibuprofen, periplasmatic | S-carboxy ibuprofen [cytosol] => S-carboxy ibuprofen [periplasm] | several | - | - | -
CARIBUP_Stex: S-carboxy ibuprofen diffusion extracellular to periplasm | S-carboxy ibuprofen [extracellular space] <=> S-carboxy ibuprofen [periplasm] | several | - | - | -
CBL1tex: Cob(I)alamin diffusion extracellular to periplasm | Cob(I)alamin [extracellular space] <=> Cob(I)alamin [periplasm] | several | - | - | -
CBL1abcpp: Cob(1)alamin transport via ABC system, periplasmatic | ATP [cytosol] + Cob(I)alamin [periplasm] + H2O [cytosol] => ADP [cytosol] + Cob(I)alamin [cytosol] + H+ [cytosol] + phosphate [cytosol] | several | 3.6.3.33 | - | -
CBl1tepp: Cobalamin secretion, periplasmatic | Cob(I)alamin [cytosol] => Cob(I)alamin [periplasm] | several | - | - | -
CBL2tex: Cob(II)alamin diffusion extracellular to periplasm | Cob(II)alamin [extracellular space] <=> Cob(II)alamin [periplasm] | several | - | - | -
CBL2abcpp: Cob(II)alamin transport via ABC system, periplasmatic | ATP [cytosol] + Cob(II)alamin [periplasm] + H2O [cytosol] => ADP [cytosol] + Cob(II)alamin [cytosol] + H+ [cytosol] + phosphate [cytosol] | several | - | - | -
CBZ_GLCtex: Carbamazepine Glucuronide diffusion extracellular to periplasm | Carbamazepine Glucuronide [extracellular space] <=> Carbamazepine Glucuronide [periplasm] | several | - | - | -
CBZ_GLCt2pp: Glucuronate transport in via proton symport Carbamazepine Glucuronide, periplasmatic | Carbamazepine Glucuronide [periplasm] + H+ [periplasm] => Carbamazepine Glucuronide [cytosol] + H+ [cytosol] | several | - | - | -
CBZtepp: beta-glucuronidase reaction product export Carbamazepine, periplasmatic | Carbamazepine [cytosol] => Carbamazepine [periplasm] | several | - | - | -
CBZtex: Carbamazepine diffusion extracellular to periplasm | Carbamazepine [extracellular space] <=> Carbamazepine [periplasm] | several | - | - | -
CD2abc1pp: cadmium transport out via ABC system, periplasmatic | ATP [cytosol] + Cadmium [cytosol] + H2O [cytosol] => ADP [cytosol] + Cadmium [periplasm] + H+ [cytosol] + phosphate [cytosol] | several | - | - | -
CD2tex: Cadmium diffusion extracellular to periplasm | Cadmium [extracellular space] <=> Cadmium [periplasm] | several | - | - | -
CD6168_GLCtex: CD6168 Glucuronide diffusion extracellular to periplasm | CD6168 Glucuronide [extracellular space] <=> CD6168 Glucuronide [periplasm] | several | - | - | -
CD6168_GLCt2pp: Glucuronate transport in via proton symport CD6168 Glucuronide, periplasmatic | CD6168 Glucuronide [periplasm] + H+ [periplasm] => CD6168 Glucuronide [cytosol] + H+ [cytosol] | several | - | - | -
CD6168tepp: beta-glucuronidase reaction product export CD6168, periplasmatic | CD6168 [cytosol] => CD6168 [periplasm] | several | - | - | -
CD6168tex: CD6168 diffusion extracellular to periplasm | CD6168 [extracellular space] <=> CD6168 [periplasm] | several | - | - | -
CELLBtex: cellobiose diffusion extracellular to periplasm | cellobiose [extracellular space] <=> cellobiose [periplasm] | several | - | - | -
CELBptspp: cellobiose transport via PEPPyr PTS, periplasmatic | cellobiose [periplasm] + Phosphoenolpyruvate [cytosol] => 6-Phospho-beta-D-glucosyl-(1,4)-D-glucose [cytosol] + Pyruvate [cytosol] | several | - | - | -
CGLYtex: L-cysteinylglycine diffusion extracellular to periplasm | L-cysteinylglycine [extracellular space] <=> L-cysteinylglycine [periplasm] | several | - | - | -
CGLYabcpp: L-cysteinylglycine transport via ABC system, periplasmatic | ATP [cytosol] + L-cysteinylglycine [periplasm] + H2O [cytosol] => ADP [cytosol] + L-cysteinylglycine [cytosol] + H+ [cytosol] + phosphate [cytosol] | several | - | - | -
CHLPHNCL_GLCtex: Chloramphenicol 3-Glucuronide diffusion extracellular to periplasm | Chloramphenicol 3-Glucuronide [extracellular space] <=> Chloramphenicol 3-Glucuronide [periplasm] | several | - | - | -
CHLPHNCL_GLCt2pp: Glucuronate transport in via proton symport Chloramphenicol 3-Glucuronide, periplasmatic | Chloramphenicol 3-Glucuronide [periplasm] + H+ [periplasm] => Chloramphenicol 3-Glucuronide [cytosol] + H+ [cytosol] | several | - | - | -
CHLPHNCLtepp: beta-glucuronidase reaction product export Chloramphenicol, periplasmatic | Chloramphenicol [cytosol] => Chloramphenicol [periplasm] | several | - | - | -
CHLPHNCLtex: Chloramphenicol diffusion extracellular to periplasm | Chloramphenicol [extracellular space] <=> Chloramphenicol [periplasm] | several | - | - | -
CHOLATEtex: Cholate diffusion extracellular to periplasm | Cholate [extracellular space] <=> Cholate [periplasm] | several | - | - | -
BIACt1pp: Bile acid transport, cholate, periplasmatic | Cholate [periplasm] + H+ [periplasm] <=> Cholate [cytosol] + H+ [cytosol] | several | - | - | -
CHOLtex: Choline diffusion extracellular to periplasm | Choline [extracellular space] <=> Choline [periplasm] | several | - | - | -
CHLt2rpp: choline transport via proton symport, reversible, periplasmatic | Choline [periplasm] + H+ [periplasm] <=> Choline [cytosol] + H+ [cytosol] | several | - | - | -
CITtex: Citrate diffusion extracellular to periplasm | Citrate [extracellular space] <=> Citrate [periplasm] | several | - | - | -
CITt7pp: Citrate transport via succinate antiport, periplasmatic | Citrate [periplasm] + Succinate [cytosol] <=> Citrate [cytosol] + Succinate [periplasm] | several | - | - | -
SUCCt2_2pp: succinate transport via proton symport (2 H), periplasmatic | 2 H+ [periplasm] + Succinate [periplasm] => 2 H+ [cytosol] + Succinate [cytosol] | several | - | - | -
SUCCtpp: Succinate transport via diffusion, periplasmatic | Succinate [cytosol] <=> Succinate [periplasm] | several | - | - | -
SUCCt2_3pp: Succintate transport via proton symport (3 H), periplasmatic | 3 H+ [periplasm] + Succinate [periplasm] => 3 H+ [cytosol] + Succinate [cytosol] | several | - | - | -
SUCCtex: Succinate diffusion extracellular to periplasm | Succinate [extracellular space] <=> Succinate [periplasm] | several | - | - | -
CLCXB_C_GLCtex: Carboxycelecoxib Glucuronide diffusion extracellular to periplasm | Carboxycelecoxib Glucuronide [extracellular space] <=> Carboxycelecoxib Glucuronide [periplasm] | several | - | - | -
CLCXB_C_GLCt2pp: Glucuronate transport in via proton symport Carboxycelecoxib Glucuronide, periplasmatic | Carboxycelecoxib Glucuronide [periplasm] + H+ [periplasm] => Carboxycelecoxib Glucuronide [cytosol] + H+ [cytosol] | several | - | - | -
CLCXB_Ctepp: beta-glucuronidase reaction product export Carboxycelecoxib, periplasmatic | Carboxycelecoxib [cytosol] => Carboxycelecoxib [periplasm] | several | - | - | -
CLCXB_Ctex: Carboxycelecoxib diffusion extracellular to periplasm | Carboxycelecoxib [extracellular space] <=> Carboxycelecoxib [periplasm] | several | - | - | -
CLCXB_GLCtex: Celecoxib Glucuronide diffusion extracellular to periplasm | Celecoxib Glucuronide [extracellular space] <=> Celecoxib Glucuronide [periplasm] | several | - | - | -
CLCXB_GLCt2pp: Glucuronate transport in via proton symport Celecoxib Glucuronide, periplasmatic | Celecoxib Glucuronide [periplasm] + H+ [periplasm] => Celecoxib Glucuronide [cytosol] + H+ [cytosol] | several | - | - | -
CLCXBtepp: beta-glucuronidase reaction product export Celecoxib, periplasmatic | Celecoxib [cytosol] => Celecoxib [periplasm] | several | - | - | -
CLCXBtex: Celecoxib diffusion extracellular to periplasm | Celecoxib [extracellular space] <=> Celecoxib [periplasm] | several | - | - | -
CLOBI_Ctepp: beta-glucuronidase reaction product export Clopidogrel Carboxylic Acid, periplasmatic | Clopidogrel Carboxylic Acid [cytosol] => Clopidogrel Carboxylic Acid [periplasm] | several | - | - | -
CLOBI_Ctex: Clopidogrel Carboxylic Acid diffusion extracellular to periplasm | Clopidogrel Carboxylic Acid [extracellular space] <=> Clopidogrel Carboxylic Acid [periplasm] | several | - | - | -
CLOBI_GLCtex: Clopidogrel Acyl-Beta-D-Glucuronide diffusion extracellular to periplasm | Clopidogrel Acyl-Beta-D-Glucuronide [extracellular space] <=> Clopidogrel Acyl-Beta-D-Glucuronide [periplasm] | several | - | - | -
CLOBI_GLCt2pp: Glucuronate transport in via proton symport Clopidogrel Acyl-Beta-D-Glucuronide, periplasmatic | Clopidogrel Acyl-Beta-D-Glucuronide [periplasm] + H+ [periplasm] => Clopidogrel Acyl-Beta-D-Glucuronide [cytosol] + H+ [cytosol] | several | - | - | -
CLtex: Chloride diffusion extracellular to periplasm | Chloride [extracellular space] <=> Chloride [periplasm] | several | - | - | -
r2137pp: Major Facilitator(MFS) TCDB:2.A.1.14.6, periplasmatic | Chloride [periplasm] <=> Chloride [cytosol] | several | - | - | -
CO2tex: carbon dioxide diffusion extracellular to periplasm | CO2 [extracellular space] <=> CO2 [periplasm] | several | - | - | -
CO2tpp: CO2 Transporter via Diffusion, periplasmatic | CO2 [periplasm] <=> CO2 [cytosol] | several | - | - | -
COBALT2tex: Co2+ diffusion extracellular to periplasm | Co2+ [extracellular space] <=> Co2+ [periplasm] | several | - | - | -
COBALTt5pp: cobalt transport in/out via permease (no H+), periplasmatic | Co2+ [cytosol] <=> Co2+ [periplasm] | several | - | - | -
CRNtex: L-Carnitine diffusion extracellular to periplasm | L-Carnitine [extracellular space] <=> L-Carnitine [periplasm] | several | - | - | -
CRNt7pp: Carnitine/butyrobetaine antiporter, periplasmatic | L-Carnitine [periplasm] + gamma-butyrobetaine [cytosol] <=> L-Carnitine [cytosol] + gamma-butyrobetaine [periplasm] | several | - | - | -
GBBTNtex: gamma-butyrobetaine diffusion extracellular to periplasm | gamma-butyrobetaine [extracellular space] <=> gamma-butyrobetaine [periplasm] | several | - | - | -
CRVSM1tepp: beta-glucuronidase reaction product export cerivastatin-M1, periplasmatic | cerivastatin-M1 [cytosol] => cerivastatin-M1 [periplasm] | several | - | - | -
CRVSM1tex: cerivastatin-M1 diffusion extracellular to periplasm | cerivastatin-M1 [extracellular space] <=> cerivastatin-M1 [periplasm] | several | - | - | -
CRVSM23tepp: beta-glucuronidase reaction product export cerivastatin-M23, periplasmatic | cerivastatin-M23 [cytosol] => cerivastatin-M23 [periplasm] | several | - | - | -
CRVSM23tex: cerivastatin-M23 diffusion extracellular to periplasm | cerivastatin-M23 [extracellular space] <=> cerivastatin-M23 [periplasm] | several | - | - | -
CSNtex: cytosine diffusion extracellular to periplasm | cytosine [extracellular space] <=> cytosine [periplasm] | several | - | - | -
CSNt2pp: cytosine transport in via proton symport, periplasmatic | cytosine [periplasm] + H+ [periplasm] => cytosine [cytosol] + H+ [cytosol] | several | - | - | -
CTBTtex: crotonobetaine diffusion extracellular to periplasm | crotonobetaine [extracellular space] <=> crotonobetaine [periplasm] | several | - | - | -
CTBTtpp: Crotonobetaine transport, periplasmatic | crotonobetaine [cytosol] => crotonobetaine [periplasm] | several | - | - | -
CU2tex: Cu2+ diffusion extracellular to periplasm | Cu2+ [extracellular space] <=> Cu2+ [periplasm] | several | - | - | -
Cuabcpp: Copper transport via ABC system, periplasmatic | ATP [cytosol] + Cu2+ [periplasm] + H2O [cytosol] => ADP [cytosol] + Cu2+ [cytosol] + H+ [cytosol] + phosphate [cytosol] | several | - | - | -